EMBL GEMs Eubacterium ramulus ATCC 29099: Inorganic Ion Transport and Metabolism
Organism: Eubacterium ramulus ATCC 29099
22 reactions and 8 genes.
The model file names no subsystems; reactions are grouped by the subsystem or pathway that their identifiers have in BiGG, VMH, KEGG or MetaCyc, so a group may be only a fragment of its pathway.

1. Calcium / sodium antiporter (1:1)
   Calcium [cytosol] + Sodium [periplasm] <=> Sodium [cytosol] + Calcium [periplasm]
   Genes: WP_044963677.1

2. Chloride transport out via proton antiport (2:1) (periplasm)
   H+ [cytosol] + 2 Chloride [periplasm] => 2 Chloride [cytosol] + H+ [periplasm]
   Genes: ACIRUQ_RS06695

3. Copper transport in via permease (no H+)
   Cu2+ [periplasm] => Cu2+ [cytosol]
   Genes: ACIRUQ_RS10705

4. Enterochelin Esterase, EC 3.1.1
   Enterochelin + 3 H2O => 3 2,3-dihydroxybenzoylserine + 3 H+  (cytosol)

5. Potassium transport in via proton symport (periplasm)
   H+ [periplasm] + Potassium [periplasm] => H+ [cytosol] + Potassium [cytosol]
   Genes: WP_021740436.1

6. Magnesium (Mg+2) ABC transporter (ubtake, periplasm), EC 3.6.3.2
   ATP [cytosol] + H2O [cytosol] + Magnesium [periplasm] => ADP [cytosol] + H+ [cytosol] + Magnesium [cytosol] + Phosphate [cytosol]
   Genes: WP_022036110.1

7. Ammonia reversible transport (periplasm)
   Ammonium [periplasm] <=> Ammonium [cytosol]
   Genes: none (spontaneous)

8. Phosphate transport via ABC system (uptake, periplasm), EC 3.6.3.27
   ATP [cytosol] + H2O [cytosol] + Phosphate [periplasm] => ADP [cytosol] + H+ [cytosol] + 2 Phosphate [cytosol]

9. Cadmium (Cd+2) transport out via proton antiport (periplasm)
   Cadmium [cytosol] + H+ [periplasm] => H+ [cytosol] + Cadmium [periplasm]
   Genes: WP_021738464.1

10. Cadmium (+2) transport in via permease (no H+)
   Cadmium [periplasm] => Cadmium [cytosol]
   Genes: ACIRUQ_RS10705

11. Cobalt (Co+2) transport out via proton antiport (periplasm)
   Co2+ [cytosol] + H+ [periplasm] => H+ [cytosol] + Co2+ [periplasm]
   Genes: WP_021738464.1

12. Cobalt transport in via permease (no H+)
   Co2+ [periplasm] => Co2+ [cytosol]
   Genes: ACIRUQ_RS10705

13. Iron (II) transport via ABC system (periplasm)
   ATP [cytosol] + H2O [cytosol] + Fe2+ [periplasm] => ADP [cytosol] + Fe2+ [cytosol] + H+ [cytosol] + Phosphate [cytosol]
   Genes: era

14. Iron (Fe+2) transport out via proton antiport (periplasm)
   Fe2+ [cytosol] + H+ [periplasm] => H+ [cytosol] + Fe2+ [periplasm]
   Genes: WP_021738464.1

15. Iron (+2) transport in via permease (no H+)
   Fe2+ [periplasm] => Fe2+ [cytosol]
   Genes: ACIRUQ_RS10705

16. Manganese (Mn+2) transport out via proton antiport (periplasm)
   Mn2+ [cytosol] + H+ [periplasm] => H+ [cytosol] + Mn2+ [periplasm]
   Genes: WP_021738464.1

17. Manganese transport in via permease (no H+)
   Mn2+ [periplasm] => Mn2+ [cytosol]
   Genes: ACIRUQ_RS10705

18. Nickle (Ni+2) transport out via proton antiport (periplasm)
   Nickel [cytosol] + H+ [periplasm] => H+ [cytosol] + Nickel [periplasm]
   Genes: WP_021738464.1

19. Nickel (+2) transport in via permease (no H+)
   Nickel [periplasm] => Nickel [cytosol]

20. Zinc (Zn+2) ABC transporter, efflux (periplasm), EC 3.6.3.5
   ATP [cytosol] + H2O [cytosol] + Zinc [cytosol] => ADP [cytosol] + H+ [cytosol] + Phosphate [cytosol] + Zinc [periplasm]
   Genes: WP_021739701.1

21. Zinc transport in via permease (no H+)
   Zinc [periplasm] => Zinc [cytosol]
   Genes: ACIRUQ_RS10705

22. Zinc (Zn+2) transport out via proton antiport (periplasm)
   Zinc [cytosol] + H+ [periplasm] => H+ [cytosol] + Zinc [periplasm]
   Genes: WP_021738464.1

Genes: WP_044963677.1, WP_021738464.1, ACIRUQ_RS10705, ACIRUQ_RS06695, era, WP_021740436.1, WP_022036110.1, WP_021739701.1